Organism: Escherichia coli O113:H21
Category: Metabolite Pathway / Metabolic
Propagated by homology from SMP0002083

Summary
The salvage of adenine begins with adenine being transporter into the cytosol through a adeP hydrogen symporter. Once in the cytosol adenine is degraded by reacting with a ribose-1-phosphate through an adenosine phosphorylase resulting in the release of a phosphate and adenosine. Adenosine is then deaminated by reacting with water, a hydrogen ion and an adenosine deaminase resulting in the release of an ammonium and a inosine . Inosine can then be phosphorylated through an ATP driven inosine kinase resulting in the release of an ADP, a hydrogen ion and a IMP

References
PMID 1714590, PMID 7610040, PMID 9278503, PMID 1998686, PMID 9097039, PMID 7686882, PMID 16738553

Pathway: Adenine and Adenosine Salvage II (SMP0521254, PW549196)